A KEGG organism pathway
Organism: Eggerthella lenta (Prokaryotes > Bacteria > Actinomycetota > Eggerthella) (part 2 of 5)
The steps and any description are KEGG's general ones. This genome's genes are matched to them by orthology.

Reaction sequence 16:
2) UDP-N-acetyl-2-amino-2-deoxy-D-glucuronate <=> UDP-2-acetamido-2-deoxy-alpha-D-ribo-hex-3-uluronate. UDP-N-acetyl-2-amino-2-deoxy-D-glucuronate + NAD+ <=> UDP-2-acetamido-2-deoxy-alpha-D-ribo-hex-3-uluronate + NADH + H+ (R10140, EC 1.1.1.335). Catalysed by UDP-N-acetyl-2-amino-2-deoxyglucuronate dehydrogenase: Elen_0638.
3) UDP-2-acetamido-2-deoxy-alpha-D-ribo-hex-3-uluronate <=> UDP-2-acetamido-3-amino-2,3-dideoxy-alpha-D-glucuronate. UDP-2-acetamido-2-deoxy-alpha-D-ribo-hex-3-uluronate + L-Glutamate <=> UDP-2-acetamido-3-amino-2,3-dideoxy-alpha-D-glucuronate + 2-Oxoglutarate (R10141, EC 2.6.1.98). Catalysed by UDP-2-acetamido-2-deoxy-ribo-hexuluronate aminotransferase: Elen_0642.
4) UDP-2-acetamido-3-amino-2,3-dideoxy-alpha-D-glucuronate <=> UDP-2,3-diacetamido-2,3-dideoxy-alpha-D-glucuronate. Acetyl-CoA + UDP-2-acetamido-3-amino-2,3-dideoxy-alpha-D-glucuronate <=> CoA + UDP-2,3-diacetamido-2,3-dideoxy-alpha-D-glucuronate (R10100, EC 2.3.1.201). Catalysed by UDP-2-acetamido-3-amino-2,3-dideoxy-glucuronate N-acetyltransferase: Elen_0641.
5) UDP-2,3-diacetamido-2,3-dideoxy-alpha-D-glucuronate <=> UDP-2,3-diacetamido-2,3-dideoxy-alpha-D-mannuronate (R09600, EC 5.1.3.23). Catalysed by UDP-GlcNAc3NAcA epimerase: Elen_0637.

Reaction sequence 17:
1) IMP <=> N6-(1,2-Dicarboxyethyl)-AMP. GTP + IMP + L-Aspartate <=> GDP + Orthophosphate + N6-(1,2-Dicarboxyethyl)-AMP (R01135, EC 6.3.4.4). Catalysed by adenylosuccinate synthase: Elen_0035.
2) N6-(1,2-Dicarboxyethyl)-AMP <=> AMP. N6-(1,2-Dicarboxyethyl)-AMP <=> Fumarate + AMP (R01083, EC 4.3.2.2). Catalysed by adenylosuccinate lyase: Elen_0256.
3) AMP <=> ADP. ATP + AMP <=> 2 ADP (R00127, EC 2.7.4.3). Catalysed by adenylate kinase: Elen_2157.
4) ADP <=> ATP. ATP + NDP <=> ADP + Nucleoside triphosphate (R00331, EC 2.7.4.6). Catalysed by nucleoside-diphosphate kinase: Elen_1252.

Reaction sequence 18:
1) Tetrahydrofolate <=> 5,10-Methylenetetrahydrofolate. 5,10-Methylenetetrahydrofolate + Glycine + H2O <=> Tetrahydrofolate + L-Serine (R00945, EC 2.1.2.1). Catalysed by glycine hydroxymethyltransferase: Elen_1035.
2) 5,10-Methylenetetrahydrofolate <=> 5,10-Methenyltetrahydrofolate. 5,10-Methylenetetrahydrofolate + NADP+ <=> 5,10-Methenyltetrahydrofolate + NADPH (R01220, EC 1.5.1.5). Catalysed by methylenetetrahydrofolate dehydrogenase (NADP+) / methenyltetrahydrofolate cyclohydrolase: Elen_2861.
3) 5,10-Methenyltetrahydrofolate <=> 10-Formyltetrahydrofolate. 5,10-Methenyltetrahydrofolate + H2O <=> 10-Formyltetrahydrofolate + H+ (R01655, EC 3.5.4.9). Catalysed by methylenetetrahydrofolate dehydrogenase (NADP+) / methenyltetrahydrofolate cyclohydrolase: Elen_2861; methenyltetrahydrofolate cyclohydrolase: Elen_2862.
4) 10-Formyltetrahydrofolate <=> Tetrahydrofolate. Tetrahydrofolate + Formate + ATP <=> ADP + Orthophosphate + 10-Formyltetrahydrofolate (R00943, EC 6.3.4.3). Catalysed by formate--tetrahydrofolate ligase: Elen_2864.

Reaction sequence 19:
1) 3-Methyl-2-oxobutanoic acid + Acetyl-CoA <=> alpha-Isopropylmalate. alpha-Isopropylmalate + CoA <=> Acetyl-CoA + 3-Methyl-2-oxobutanoic acid + H2O (R01213, EC 2.3.3.13). Catalysed by 2-isopropylmalate synthase: Elen_0380, Elen_1866.
2) alpha-Isopropylmalate => (2R,3S)-3-Isopropylmalate. alpha-Isopropylmalate <=> 2-Isopropylmaleate + H2O (R03968, EC 4.2.1.33). Catalysed by 3-isopropylmalate/(R)-2-methylmalate dehydratase large subunit: Elen_0583; 3-isopropylmalate/(R)-2-methylmalate dehydratase small subunit: Elen_0584. Then: (2R,3S)-3-Isopropylmalate <=> 2-Isopropylmaleate + H2O (R04001, EC 4.2.1.33). Catalysed by 3-isopropylmalate/(R)-2-methylmalate dehydratase large subunit: Elen_0583; 3-isopropylmalate/(R)-2-methylmalate dehydratase small subunit: Elen_0584.
3) (2R,3S)-3-Isopropylmalate <=> 4-Methyl-2-oxopentanoate. (2R,3S)-3-Isopropylmalate + NAD+ <=> (2S)-2-Isopropyl-3-oxosuccinate + NADH + H+ (R04426, EC 1.1.1.85). Catalysed by 3-isopropylmalate dehydrogenase: Elen_0585. Then: 4-Methyl-2-oxopentanoate + CO2 <=> (2S)-2-Isopropyl-3-oxosuccinate (R01652). Non-enzymatic.

Reaction sequence 20:
1) D-Glucose 1-phosphate <=> dTDP-glucose. dTTP + D-Glucose 1-phosphate <=> Diphosphate + dTDP-glucose (R02328, EC 2.7.7.24). Catalysed by glucose-1-phosphate thymidylyltransferase: Elen_2049.
2) dTDP-glucose <=> dTDP-4-oxo-6-deoxy-D-glucose. dTDP-glucose <=> dTDP-4-oxo-6-deoxy-D-glucose + H2O (R06513, EC 4.2.1.46). Catalysed by dTDP-glucose 4,6-dehydratase: Elen_2044.
3) dTDP-4-oxo-6-deoxy-D-glucose <=> dTDP-4-dehydro-beta-L-rhamnose (R06514, EC 5.1.3.13). Catalysed by dTDP-4-dehydrorhamnose 3,5-epimerase: Elen_2043.
4) dTDP-4-dehydro-beta-L-rhamnose <=> dTDP-L-rhamnose. dTDP-L-rhamnose + NADP+ <=> dTDP-4-dehydro-beta-L-rhamnose + NADPH + H+ (R02777, EC 1.1.1.133). Catalysed by dTDP-4-dehydrorhamnose reductase: Elen_2048.

Reaction sequence 21:
1) 5-(2-Hydroxyethyl)-4-methylthiazole <=> 4-Methyl-5-(2-phosphooxyethyl)thiazole. ATP + 5-(2-Hydroxyethyl)-4-methylthiazole <=> ADP + 4-Methyl-5-(2-phosphooxyethyl)thiazole (R04448, EC 2.7.1.50). Catalysed by hydroxyethylthiazole kinase: Elen_2063.
2) New starting compound: 4-Amino-5-hydroxymethyl-2-methylpyrimidine <=> 4-Amino-2-methyl-5-(phosphooxymethyl)pyrimidine. ATP + 4-Amino-5-hydroxymethyl-2-methylpyrimidine <=> ADP + 4-Amino-2-methyl-5-(phosphooxymethyl)pyrimidine (R03471, EC 2.7.1.49). Catalysed by hydroxymethylpyrimidine/phosphomethylpyrimidine kinase: Elen_2061.
3) 4-Amino-2-methyl-5-(phosphooxymethyl)pyrimidine <=> 4-Amino-5-hydroxymethyl-2-methylpyrimidine diphosphate. ATP + 4-Amino-2-methyl-5-(phosphooxymethyl)pyrimidine <=> ADP + 4-Amino-5-hydroxymethyl-2-methylpyrimidine diphosphate (R04509, EC 2.7.4.7). Catalysed by hydroxymethylpyrimidine/phosphomethylpyrimidine kinase: Elen_2061.
4) 4-Amino-5-hydroxymethyl-2-methylpyrimidine diphosphate + 4-Methyl-5-(2-phosphooxyethyl)thiazole <=> Thiamin monophosphate. 4-Amino-5-hydroxymethyl-2-methylpyrimidine diphosphate + 4-Methyl-5-(2-phosphooxyethyl)thiazole <=> Diphosphate + Thiamin monophosphate (R03223, EC 2.5.1.3). Catalysed by thiamine-phosphate pyrophosphorylase: Elen_1745, Elen_2062.

Reaction sequence 22:
1) 3-Phospho-D-glycerate <=> 3-Phosphonooxypyruvate. 3-Phospho-D-glycerate + NAD+ <=> 3-Phosphonooxypyruvate + NADH + H+ (R01513, EC 1.1.1.95). Catalysed by D-3-phosphoglycerate dehydrogenase / 2-oxoglutarate reductase: Elen_0965, Elen_1873.
2) 3-Phosphonooxypyruvate <=> O-Phospho-L-serine. O-Phospho-L-serine + 2-Oxoglutarate <=> 3-Phosphonooxypyruvate + L-Glutamate (R04173, EC 2.6.1.52). Catalysed by phosphoserine aminotransferase: Elen_1324.
3) O-Phospho-L-serine <=> L-Serine. O-Phospho-L-serine + H2O <=> L-Serine + Orthophosphate (R00582, EC 3.1.3.3). Catalysed by phosphoserine / homoserine phosphotransferase: Elen_1446.

Reaction sequence 23:
1) L-Glutamate <=> L-Glutamyl 5-phosphate. ATP + L-Glutamate <=> ADP + L-Glutamyl 5-phosphate (R00239, EC 2.7.2.11). Catalysed by glutamate 5-kinase: Elen_2010.
2) L-Glutamyl 5-phosphate <=> L-Glutamate 5-semialdehyde. L-Glutamate 5-semialdehyde + Orthophosphate + NADP+ <=> L-Glutamyl 5-phosphate + NADPH + H+ (R03313, EC 1.2.1.41). Catalysed by glutamate-5-semialdehyde dehydrogenase: Elen_2009.
3) L-Glutamate 5-semialdehyde <=> (S)-1-Pyrroline-5-carboxylate. L-Glutamate 5-semialdehyde <=> (S)-1-Pyrroline-5-carboxylate + H2O (R03314). Non-enzymatic.
4) (S)-1-Pyrroline-5-carboxylate <=> L-Proline. L-Proline + NADP+ <=> (S)-1-Pyrroline-5-carboxylate + NADPH + H+ (R01251, EC 1.5.1.2). Catalysed by pyrroline-5-carboxylate reductase: Elen_2285.

Reaction sequence 24:
1) Carbamoyl phosphate + L-Ornithine <=> L-Citrulline. Carbamoyl phosphate + L-Ornithine <=> Orthophosphate + L-Citrulline (R01398, EC 2.1.3.3). Catalysed by ornithine carbamoyltransferase: Elen_0413, Elen_1948, Elen_2708.
2) L-Citrulline + L-Aspartate <=> N-(L-Arginino)succinate. ATP + L-Citrulline + L-Aspartate <=> AMP + Diphosphate + N-(L-Arginino)succinate (R01954, EC 6.3.4.5). Catalysed by argininosuccinate synthase: Elen_2339.
3) N-(L-Arginino)succinate <=> L-Arginine + Fumarate. N-(L-Arginino)succinate <=> Fumarate + L-Arginine (R01086, EC 4.3.2.1). Catalysed by argininosuccinate lyase: Elen_2338.

Reaction sequence 25:
1) Siroheme <=> 12,18-Didecarboxysiroheme. Siroheme <=> 12,18-Didecarboxysiroheme + 2 CO2 (R12000, EC 4.1.1.111). Catalysed by siroheme decarboxylase: Elen_2066.
2) 12,18-Didecarboxysiroheme <=> Fe-coproporphyrin III (R12001). Catalysed by Fe-coproporphyrin III synthase: Elen_2068.
3) Fe-coproporphyrin III <=> Heme. Fe-coproporphyrin III + 2 S-Adenosyl-L-methionine <=> Heme + 2 CO2 + 2 5'-Deoxyadenosine + 2 L-Methionine (R12002, EC 1.3.98.6). Catalysed by AdoMet-dependent heme synthase: Elen_2079.

Reaction sequence 26:
1) L-Serine <=> O-Acetyl-L-serine. L-Serine + Acetyl-CoA <=> O-Acetyl-L-serine + CoA (R00586, EC 2.3.1.30). Catalysed by serine O-acetyltransferase: Elen_2236, Elen_2423.
2) O-Acetyl-L-serine + Hydrogen sulfide <=> L-Cysteine. O-Acetyl-L-serine + Hydrogen sulfide <=> L-Cysteine + Acetate (R00897, EC 2.5.1.47). Catalysed by cysteine synthase: Elen_2286.

Reaction sequence 27:
1) alpha-D-Galactose <=> alpha-D-Galactose 1-phosphate. ATP + alpha-D-Galactose <=> ADP + alpha-D-Galactose 1-phosphate (R01092, EC 2.7.1.6). Catalysed by galactokinase: Elen_1201.
2) alpha-D-Galactose 1-phosphate <=> UDP-alpha-D-galactose. UDP-glucose + alpha-D-Galactose 1-phosphate <=> D-Glucose 1-phosphate + UDP-alpha-D-galactose (R00955, EC 2.7.7.12). Catalysed by UDPglucose--hexose-1-phosphate uridylyltransferase: Elen_1200.

Reaction sequence 28:
1) Acetyl-CoA <=> Acetyl phosphate. Acetyl-CoA + Orthophosphate <=> CoA + Acetyl phosphate (R00230, EC 2.3.1.8). Catalysed by phosphate acetyltransferase: Elen_1728.
2) Acetyl phosphate <=> Acetate. ATP + Acetate <=> ADP + Acetyl phosphate (R00315, EC 2.7.2.1). Catalysed by acetate kinase: Elen_1729.

Reaction sequence 29:
1) Phosphoenolpyruvate + CO2 <=> Oxaloacetate. Orthophosphate + Oxaloacetate <=> H2O + Phosphoenolpyruvate + CO2 (R00345, EC 4.1.1.31). Catalysed by phosphoenolpyruvate carboxylase: Elen_2973.
2) Oxaloacetate <=> (S)-Malate. (S)-Malate + NAD+ <=> Oxaloacetate + NADH + H+ (R00342, EC 1.1.1.37). Catalysed by malate dehydrogenase: Elen_1140.

Reaction sequence 30:
1) UDP-glucose <=> UDP-alpha-D-galactose (R00291, EC 5.1.3.2). Catalysed by UDP-glucose 4-epimerase: Elen_3079.
2) UDP-alpha-D-galactose <=> UDP-alpha-D-galactofuranose (R00505, EC 5.4.99.9). Catalysed by UDP-galactopyranose mutase: Elen_1727.

Reaction sequence 31 (genes listed for only part of it):
1) Acetyl-CoA + Oxaloacetate <=> Citrate. Reaction R00351 (Elen_0085), as in step 1 of reaction sequence 6.
2) Citrate <=> Isocitrate. Reaction R01325 (Elen_2333), as in step 2 of reaction sequence 6. Then: Reaction R01900 (Elen_2333), as in step 2 of reaction sequence 6. Alternatively: Reaction R01324 (Elen_2333), as in step 2 of reaction sequence 6.
3) Isocitrate <=> 2-Oxoglutarate. Reaction R01899 (Elen_1459), as in step 3 of reaction sequence 6. Then: Reaction R00268 (Elen_1459), as in step 3 of reaction sequence 6. Alternatively: Reaction R00267 (Elen_1459), as in step 3 of reaction sequence 6. Alternatively: Reaction R00709 (Elen_2334), as in step 3 of reaction sequence 6.
4) 2-Oxoglutarate + Enzyme N6-(lipoyl)lysine => [Dihydrolipoyllysine-residue succinyltransferase] S-succinyldihydrolipoyllysine. Reaction R00621 then R03316 or R01700. No gene is listed for this step.
5) [Dihydrolipoyllysine-residue succinyltransferase] S-succinyldihydrolipoyllysine => Succinyl-CoA + Enzyme N6-(dihydrolipoyl)lysine. Reaction R02570. No gene is listed for this step.
6) Enzyme N6-(dihydrolipoyl)lysine <=> Enzyme N6-(lipoyl)lysine. Reaction R07618. No gene is listed for this step.
Alternative to steps 4-5: 2-Oxoglutarate <=> Succinyl-CoA. 2 Reduced ferredoxin + Succinyl-CoA + CO2 + 2 H+ <=> 2 Oxidized ferredoxin + 2-Oxoglutarate + CoA (R01197, EC 1.2.7.11, 1.2.7.3). Catalysed by 2-oxoglutarate/2-oxoacid ferredoxin oxidoreductase subunit alpha: Elen_1705; 2-oxoglutarate/2-oxoacid ferredoxin oxidoreductase subunit beta: Elen_1704; 2-oxoglutarate ferredoxin oxidoreductase subunit delta: Elen_1706; 2-oxoglutarate ferredoxin oxidoreductase subunit gamma: Elen_1703.
7) Succinyl-CoA <=> Succinate. Reaction R00405 or R00432 or R00727 or R10343. No gene is listed for this step.
8) Succinate <=> Fumarate. Reaction R02164. No gene is listed for this step.
9) Fumarate <=> (S)-Malate. (S)-Malate <=> Fumarate + H2O (R01082, EC 4.2.1.2). Catalysed by fumarate hydratase subunit alpha: Elen_1143; fumarate hydratase subunit beta: Elen_1144.
10) (S)-Malate <=> Oxaloacetate. Reaction R00342 (Elen_1140), as in step 2 of reaction sequence 29.

Reaction sequence 32 (genes listed for only part of it):
1) CO2 + D-Ribulose 1,5-bisphosphate <=> 3-Phospho-D-glycerate. Reaction R00024. No gene is listed for this step.
2) 3-Phospho-D-glycerate <=> 3-Phospho-D-glyceroyl phosphate. Reaction R01512 (Elen_1778), as in step 7 of reaction sequence 4.
3) 3-Phospho-D-glyceroyl phosphate <=> D-Glyceraldehyde 3-phosphate. Reaction R01061 (Elen_1779), as in step 6 of reaction sequence 4.
4) D-Glyceraldehyde 3-phosphate <=> Glycerone phosphate. Reaction R01015 (Elen_1777), as in step 5 of reaction sequence 4.
5) D-Glyceraldehyde 3-phosphate + Glycerone phosphate <=> D-Fructose 1,6-bisphosphate. Reaction R01068 (Elen_1230, Elen_2983), as in step 4 of reaction sequence 4.
6) D-Fructose 1,6-bisphosphate <=> D-Fructose 6-phosphate. D-Fructose 1,6-bisphosphate + H2O <=> D-Fructose 6-phosphate + Orthophosphate (R00762, EC 3.1.3.11). Catalysed by fructose-1,6-bisphosphatase III: Elen_1471.
7) D-Fructose 6-phosphate + D-Glyceraldehyde 3-phosphate <=> D-Erythrose 4-phosphate + D-Xylulose 5-phosphate. Reaction R01067 (Elen_1997, Elen_1998), as in step 1 of reaction sequence 14.
8) D-Erythrose 4-phosphate + Glycerone phosphate <=> Sedoheptulose 1,7-bisphosphate. Sedoheptulose 1,7-bisphosphate <=> Glycerone phosphate + D-Erythrose 4-phosphate (R01829, EC 4.1.2.13). Catalysed by fructose-bisphosphate aldolase, class II: Elen_1230.
9) From the product of step 7: D-Erythrose 4-phosphate + D-Fructose 6-phosphate <=> Sedoheptulose 7-phosphate + D-Glyceraldehyde 3-phosphate. Reaction R08575 (Elen_1087), as in step 2 of reaction sequence 14.
10) From the product of step 8: Sedoheptulose 1,7-bisphosphate <=> Sedoheptulose 7-phosphate. Reaction R01845. No gene is listed for this step.
11) Sedoheptulose 7-phosphate + D-Glyceraldehyde 3-phosphate <=> D-Ribose 5-phosphate + D-Xylulose 5-phosphate. Reaction R01641 (Elen_1997, Elen_1998), as in step 3 of reaction sequence 14.
12) D-Ribose 5-phosphate <=> D-Ribulose 5-phosphate. Reaction R01056 (Elen_1034), as in step 5 of reaction sequence 14.
13) From the product of step 11: D-Xylulose 5-phosphate <=> D-Ribulose 5-phosphate. Reaction R01529 (Elen_1346), as in step 4 of reaction sequence 14.
14) D-Ribulose 5-phosphate <=> D-Ribulose 1,5-bisphosphate. Reaction R01523. No gene is listed for this step.

Reaction sequence 33 (genes listed for only part of it):
1) 5-Phospho-alpha-D-ribose 1-diphosphate + L-Glutamine <=> 5-Phosphoribosylamine. 5-Phosphoribosylamine + Diphosphate + L-Glutamate <=> L-Glutamine + 5-Phospho-alpha-D-ribose 1-diphosphate + H2O (R01072, EC 2.4.2.14). Catalysed by amidophosphoribosyltransferase: Elen_0724, Elen_0757.
2) 5-Phosphoribosylamine <=> 5'-Phosphoribosylglycinamide. ATP + 5-Phosphoribosylamine + Glycine <=> ADP + Orthophosphate + 5'-Phosphoribosylglycinamide (R04144, EC 6.3.4.13). Catalysed by phosphoribosylamine---glycine ligase: Elen_0036.
3) 5'-Phosphoribosylglycinamide <=> 5'-Phosphoribosyl-N-formylglycinamide. 10-Formyltetrahydrofolate + 5'-Phosphoribosylglycinamide <=> Tetrahydrofolate + 5'-Phosphoribosyl-N-formylglycinamide (R04325, EC 2.1.2.2). Catalysed by phosphoribosylglycinamide formyltransferase 1: Elen_0726.
4) 5'-Phosphoribosyl-N-formylglycinamide <=> 2-(Formamido)-N1-(5'-phosphoribosyl)acetamidine. ATP + 5'-Phosphoribosyl-N-formylglycinamide + L-Glutamine + H2O <=> ADP + Orthophosphate + 2-(Formamido)-N1-(5'-phosphoribosyl)acetamidine + L-Glutamate (R04463, EC 6.3.5.3). Catalysed by phosphoribosylformylglycinamidine synthase: Elen_0262.
5) 2-(Formamido)-N1-(5'-phosphoribosyl)acetamidine <=> Aminoimidazole ribotide. ATP + 2-(Formamido)-N1-(5'-phosphoribosyl)acetamidine <=> ADP + Orthophosphate + Aminoimidazole ribotide (R04208, EC 6.3.3.1). Catalysed by phosphoribosylformylglycinamidine cyclo-ligase: Elen_0725.
6) Aminoimidazole ribotide <=> 5-Carboxyamino-1-(5-phospho-D-ribosyl)imidazole. Reaction R07404. No gene is listed for this step.
7) 5-Carboxyamino-1-(5-phospho-D-ribosyl)imidazole <=> 1-(5-Phospho-D-ribosyl)-5-amino-4-imidazolecarboxylate (R07405, EC 5.4.99.18). Catalysed by 5-(carboxyamino)imidazole ribonucleotide mutase: Elen_0054.
8) 1-(5-Phospho-D-ribosyl)-5-amino-4-imidazolecarboxylate <=> 1-(5'-Phosphoribosyl)-5-amino-4-(N-succinocarboxamide)-imidazole. ATP + 1-(5-Phospho-D-ribosyl)-5-amino-4-imidazolecarboxylate + L-Aspartate <=> ADP + Orthophosphate + 1-(5'-Phosphoribosyl)-5-amino-4-(N-succinocarboxamide)-imidazole (R04591, EC 6.3.2.6). Catalysed by phosphoribosylaminoimidazole-succinocarboxamide synthase: Elen_0260.
9) 1-(5'-Phosphoribosyl)-5-amino-4-(N-succinocarboxamide)-imidazole <=> 1-(5'-Phosphoribosyl)-5-amino-4-imidazolecarboxamide. 1-(5'-Phosphoribosyl)-5-amino-4-(N-succinocarboxamide)-imidazole <=> Fumarate + 1-(5'-Phosphoribosyl)-5-amino-4-imidazolecarboxamide (R04559, EC 4.3.2.2). Catalysed by adenylosuccinate lyase: Elen_0256.
10) 1-(5'-Phosphoribosyl)-5-amino-4-imidazolecarboxamide <=> 1-(5'-Phosphoribosyl)-5-formamido-4-imidazolecarboxamide. 10-Formyltetrahydrofolate + 1-(5'-Phosphoribosyl)-5-amino-4-imidazolecarboxamide <=> Tetrahydrofolate + 1-(5'-Phosphoribosyl)-5-formamido-4-imidazolecarboxamide (R04560, EC 2.1.2.3). Catalysed by phosphoribosylaminoimidazolecarboxamide formyltransferase / IMP cyclohydrolase: Elen_0728.
11) 1-(5'-Phosphoribosyl)-5-formamido-4-imidazolecarboxamide <=> IMP. IMP + H2O <=> 1-(5'-Phosphoribosyl)-5-formamido-4-imidazolecarboxamide (R01127, EC 3.5.4.10). Catalysed by phosphoribosylaminoimidazolecarboxamide formyltransferase / IMP cyclohydrolase: Elen_0728.

Reaction sequence 34 (genes listed for only part of it):
1) Acetyl-CoA <=> Pyruvate. 2 Reduced ferredoxin + Acetyl-CoA + CO2 + 2 H+ <=> 2 Oxidized ferredoxin + Pyruvate + CoA (R01196, EC 1.2.7.1, 1.2.7.11). Catalysed by pyruvate ferredoxin oxidoreductase alpha subunit: Elen_0417; pyruvate ferredoxin oxidoreductase beta subunit: Elen_0418; pyruvate ferredoxin oxidoreductase gamma subunit: Elen_0416; 2-oxoglutarate/2-oxoacid ferredoxin oxidoreductase subunit alpha: Elen_1705; 2-oxoglutarate/2-oxoacid ferredoxin oxidoreductase subunit beta: Elen_1704; pyruvate-ferredoxin/flavodoxin oxidoreductase: Elen_2143. Alternatively: Pyruvate + CoA + Oxidized flavodoxin <=> Acetyl-CoA + CO2 + Reduced flavodoxin (R10866, EC 1.2.8.1). Catalysed by pyruvate-ferredoxin/flavodoxin oxidoreductase: Elen_2143.
2) Pyruvate <=> Phosphoenolpyruvate. ATP + Pyruvate + Orthophosphate <=> AMP + Phosphoenolpyruvate + Diphosphate (R00206, EC 2.7.9.1). Catalysed by pyruvate, orthophosphate dikinase: Elen_1387.
3) Phosphoenolpyruvate <=> Oxaloacetate. Reaction R00345 (Elen_2973), as in step 1 of reaction sequence 29.
4) Oxaloacetate <=> (S)-Malate. Reaction R00342 (Elen_1140), as in step 2 of reaction sequence 29.
5) (S)-Malate <=> Fumarate. Reaction R01082 (Elen_1143, Elen_1144), as in step 9 of reaction sequence 31.
6) Fumarate <=> Succinate. Reaction R02164 or R00402. No gene is listed for this step.
7) Succinate <=> Succinyl-CoA. Reaction R00405. No gene is listed for this step.
8) Succinyl-CoA <=> 2-Oxoglutarate. Reaction R01197 (Elen_1705, Elen_1704, Elen_1706, Elen_1703), as in the alternative to steps 4-5 of reaction sequence 31.
9) 2-Oxoglutarate <=> Isocitrate. Reaction R00267 (Elen_1459), as in step 3 of reaction sequence 6.
10) Isocitrate <=> cis-Aconitate. Reaction R01900 (Elen_2333), as in step 2 of reaction sequence 6.
11) cis-Aconitate <=> Citrate. Reaction R01325 (Elen_2333), as in step 2 of reaction sequence 6.
12) Citrate <=> (3S)-Citryl-CoA. Reaction R01322. No gene is listed for this step.
13) (3S)-Citryl-CoA <=> Oxaloacetate + Acetyl-CoA. Reaction R00354. No gene is listed for this step.

Reaction sequence 35 (genes listed for only part of it):
1) beta-D-Glucose 6-phosphate <=> D-Glucono-1,5-lactone 6-phosphate. Reaction R02736 or R10907. No gene is listed for this step.
2) D-Glucono-1,5-lactone 6-phosphate <=> 6-Phospho-D-gluconate. D-Glucono-1,5-lactone 6-phosphate + H2O <=> 6-Phospho-D-gluconate (R02035, EC 3.1.1.31). Catalysed by 6-phosphogluconolactonase: Elen_2379.
3) 6-Phospho-D-gluconate <=> D-Ribulose 5-phosphate. Reaction R01528 or R10221. No gene is listed for this step.
4) D-Ribulose 5-phosphate <=> D-Xylulose 5-phosphate. Reaction R01529 (Elen_1346), as in step 4 of reaction sequence 14.
5) From the product of step 3: D-Ribulose 5-phosphate <=> D-Ribose 5-phosphate. Reaction R01056 (Elen_1034), as in step 5 of reaction sequence 14.
6) D-Ribose 5-phosphate + D-Xylulose 5-phosphate <=> Sedoheptulose 7-phosphate + D-Glyceraldehyde 3-phosphate. Reaction R01641 (Elen_1997, Elen_1998), as in step 3 of reaction sequence 14.
7) Sedoheptulose 7-phosphate + D-Glyceraldehyde 3-phosphate <=> D-Erythrose 4-phosphate + D-Fructose 6-phosphate. Reaction R08575 (Elen_1087), as in step 2 of reaction sequence 14.
8) D-Erythrose 4-phosphate + D-Xylulose 5-phosphate <=> D-Fructose 6-phosphate + D-Glyceraldehyde 3-phosphate. Reaction R01067 (Elen_1997, Elen_1998), as in step 1 of reaction sequence 14.
9) D-Fructose 6-phosphate <=> alpha-D-Glucose 6-phosphate. Reaction R13199 (Elen_0139), as in step 2 of reaction sequence 4.
10) alpha-D-Glucose 6-phosphate <=> beta-D-Glucose 6-phosphate (R02739, EC 5.3.1.9). Catalysed by glucose-6-phosphate isomerase: Elen_0139.

Reaction sequence 36 (genes listed for only part of it):
1) Chorismate <=> Isochorismate (R01717, EC 5.4.4.2). Catalysed by menaquinone-specific isochorismate synthase: Elen_2977.
2) Isochorismate <=> 2-Succinyl-5-enolpyruvyl-6-hydroxy-3-cyclohexene-1-carboxylate. Isochorismate + 2-Oxoglutarate <=> 2-Succinyl-5-enolpyruvyl-6-hydroxy-3-cyclohexene-1-carboxylate + CO2 (R08165, EC 2.2.1.9). Catalysed by 2-succinyl-5-enolpyruvyl-6-hydroxy-3-cyclohexene-1-carboxylate synthase: Elen_2976.
3) 2-Succinyl-5-enolpyruvyl-6-hydroxy-3-cyclohexene-1-carboxylate <=> (1R,6R)-6-Hydroxy-2-succinylcyclohexa-2,4-diene-1-carboxylate. 2-Succinyl-5-enolpyruvyl-6-hydroxy-3-cyclohexene-1-carboxylate <=> (1R,6R)-6-Hydroxy-2-succinylcyclohexa-2,4-diene-1-carboxylate + Pyruvate (R08166, EC 4.2.99.20). Catalysed by 2-succinyl-6-hydroxy-2,4-cyclohexadiene-1-carboxylate synthase: Elen_2975.
4) (1R,6R)-6-Hydroxy-2-succinylcyclohexa-2,4-diene-1-carboxylate <=> 2-Succinylbenzoate. Reaction R04031. No gene is listed for this step.
5) 2-Succinylbenzoate <=> 2-Succinylbenzoyl-CoA. ATP + 2-Succinylbenzoate + CoA <=> AMP + Diphosphate + 2-Succinylbenzoyl-CoA (R04030, EC 6.2.1.26). Catalysed by o-succinylbenzoate---CoA ligase: Elen_2971.
6) 2-Succinylbenzoyl-CoA <=> 1,4-Dihydroxy-2-naphthoyl-CoA. 2-Succinylbenzoyl-CoA <=> 1,4-Dihydroxy-2-naphthoyl-CoA + H2O (R07263, EC 4.1.3.36). Catalysed by naphthoate synthase: Elen_2972.
7) 1,4-Dihydroxy-2-naphthoyl-CoA <=> 1,4-Dihydroxy-2-naphthoate. 1,4-Dihydroxy-2-naphthoyl-CoA + H2O <=> 1,4-Dihydroxy-2-naphthoate + CoA (R07262, EC 3.1.2.28). Catalysed by 1,4-dihydroxy-2-naphthoyl-CoA hydrolase: Elen_0736.
8) 1,4-Dihydroxy-2-naphthoate + all-trans-Polyprenyl diphosphate <=> Demethylmenaquinol. all-trans-Polyprenyl diphosphate + 1,4-Dihydroxy-2-naphthoate <=> Demethylmenaquinol + Diphosphate + CO2 (R10757, EC 2.5.1.74). Catalysed by 1,4-dihydroxy-2-naphthoate polyprenyltransferase: Elen_1594.
9) Demethylmenaquinol <=> Menaquinol. Demethylmenaquinol + S-Adenosyl-L-methionine <=> Menaquinol + S-Adenosyl-L-homocysteine (R09736, EC 2.1.1.163). Catalysed by demethylmenaquinone methyltransferase / 2-methoxy-6-polyprenyl-1,4-benzoquinol methylase: Elen_2836.

Reaction sequence 37 (genes listed for only part of it):
1) D-Glyceraldehyde 3-phosphate + Pyruvate <=> 1-Deoxy-D-xylulose 5-phosphate. Pyruvate + D-Glyceraldehyde 3-phosphate <=> 1-Deoxy-D-xylulose 5-phosphate + CO2 (R05636, EC 2.2.1.7). Catalysed by 1-deoxy-D-xylulose-5-phosphate synthase: Elen_2537.
2) 1-Deoxy-D-xylulose 5-phosphate <=> 2-C-Methyl-D-erythritol 4-phosphate. 2-C-Methyl-D-erythritol 4-phosphate + NADP+ <=> 1-Deoxy-D-xylulose 5-phosphate + NADPH + H+ (R05688, EC 1.1.1.267). Catalysed by 1-deoxy-D-xylulose-5-phosphate reductoisomerase: Elen_2469.
3) 2-C-Methyl-D-erythritol 4-phosphate <=> 4-(Cytidine 5'-diphospho)-2-C-methyl-D-erythritol. 2-C-Methyl-D-erythritol 4-phosphate + CTP <=> 4-(Cytidine 5'-diphospho)-2-C-methyl-D-erythritol + Diphosphate (R05633, EC 2.7.7.60). Catalysed by 2-C-methyl-D-erythritol 4-phosphate cytidylyltransferase: Elen_2235.
4) 4-(Cytidine 5'-diphospho)-2-C-methyl-D-erythritol <=> 2-Phospho-4-(cytidine 5'-diphospho)-2-C-methyl-D-erythritol. 4-(Cytidine 5'-diphospho)-2-C-methyl-D-erythritol + ATP <=> 2-Phospho-4-(cytidine 5'-diphospho)-2-C-methyl-D-erythritol + ADP (R05634, EC 2.7.1.148). Catalysed by 4-diphosphocytidyl-2-C-methyl-D-erythritol kinase: Elen_0089.
5) 2-Phospho-4-(cytidine 5'-diphospho)-2-C-methyl-D-erythritol <=> 2-C-Methyl-D-erythritol 2,4-cyclodiphosphate. 2-Phospho-4-(cytidine 5'-diphospho)-2-C-methyl-D-erythritol <=> 2-C-Methyl-D-erythritol 2,4-cyclodiphosphate + CMP (R05637, EC 4.6.1.12). Catalysed by 2-C-methyl-D-erythritol 2,4-cyclodiphosphate synthase: Elen_2234.
6) 2-C-Methyl-D-erythritol 2,4-cyclodiphosphate <=> 1-Hydroxy-2-methyl-2-butenyl 4-diphosphate. 2-C-Methyl-D-erythritol 2,4-cyclodiphosphate + 2 Reduced ferredoxin <=> 1-Hydroxy-2-methyl-2-butenyl 4-diphosphate + H2O + 2 Oxidized ferredoxin (R08689, EC 1.17.7.1). Catalysed by (E)-4-hydroxy-3-methylbut-2-enyl-diphosphate synthase: Elen_2465. Alternatively: 1-Hydroxy-2-methyl-2-butenyl 4-diphosphate + H2O + Oxidized flavodoxin <=> 2-C-Methyl-D-erythritol 2,4-cyclodiphosphate + Reduced flavodoxin (R10859, EC 1.17.7.3). Catalysed by (E)-4-hydroxy-3-methylbut-2-enyl-diphosphate synthase: Elen_2465.
7) 1-Hydroxy-2-methyl-2-butenyl 4-diphosphate <=> Isopentenyl diphosphate. 1-Hydroxy-2-methyl-2-butenyl 4-diphosphate + 2 Reduced ferredoxin + 2 H+ <=> Isopentenyl diphosphate + 2 Oxidized ferredoxin + H2O (R05884, EC 1.17.7.4). Catalysed by 4-hydroxy-3-methylbut-2-en-1-yl diphosphate reductase: Elen_1335.
8) Isopentenyl diphosphate <=> Dimethylallyl diphosphate. Reaction R01123. No gene is listed for this step.

Reaction sequence 38:
1) Sulfur-carrier protein <=> Adenylyl-[sulfur-carrier protein]. Sulfur-carrier protein + ATP <=> Adenylyl-[sulfur-carrier protein] + Diphosphate (R07459, EC 2.7.7.73). Catalysed by sulfur carrier protein ThiS adenylyltransferase: Elen_1748.
2) Adenylyl-[sulfur-carrier protein] <=> Thiocarboxy-[sulfur-carrier protein]. [Enzyme]-S-sulfanylcysteine + Adenylyl-[sulfur-carrier protein] + Reduced acceptor <=> AMP + Thiocarboxy-[sulfur-carrier protein] + [Enzyme]-cysteine + Acceptor (R07461, EC 2.8.1.4). Catalysed by tRNA uracil 4-sulfurtransferase: Elen_1658.
3) New starting compound: L-Tyrosine <=> Iminoglycine. L-Tyrosine + S-Adenosyl-L-methionine + Reduced acceptor <=> Iminoglycine + 4-Cresol + 5'-Deoxyadenosine + L-Methionine + Acceptor (R10246, EC 4.1.99.19). Catalysed by 2-iminoacetate synthase: Elen_1746.
4) 1-Deoxy-D-xylulose 5-phosphate + Iminoglycine + Thiocarboxy-[sulfur-carrier protein] <=> 2-[(2R,5Z)-2-Carboxy-4-methylthiazol-5(2H)-ylidene]ethyl phosphate. 1-Deoxy-D-xylulose 5-phosphate + Iminoglycine + Thiocarboxy-[sulfur-carrier protein] <=> 2-[(2R,5Z)-2-Carboxy-4-methylthiazol-5(2H)-ylidene]ethyl phosphate + Sulfur-carrier protein + 2 H2O (R10247, EC 2.8.1.10). Catalysed by thiazole synthase: Elen_1747.

This pathway is Metabolic pathways - Eggerthella lenta.
KEGG pathway ele01100
